One subsystem of NT5022 (franciscozorrilla/melanie_screen_GEMs), a genome-scale metabolic model of an organism or community that the file does not name: 6 reactions and 4 genes.
The model file names no subsystems; reactions are grouped by the subsystem or pathway that their identifiers have in BiGG, VMH, KEGG or MetaCyc, so a group may be only a fragment of its pathway.

1. Alpha amylase, EC 3.2.1.1
   Starch => Dextrin  (extracellular space)
   Genes: NZ_CP028341_1_802

2. Aldehyde dehydrogenase  aminoacetaldehyde  NAD
   H2O + NAD+ + Aminoacetaldehyde => Glycine + H+ + NADH  (cytosol)

3. Arabinose reductase, EC 1.1.1.2, 1.1.1.21
   L-Arabinose + H+ + NADPH <=> NADP+ + L Arabinitol  (cytosol)
   Genes: NZ_CP028341_1_1372

4. Gluconokinase, EC 2.7.1.12
   ATP + D Gluconate => 6-Phospho-D-gluconate + ADP + H+  (cytosol)

5. Alpha N arabinofuranosidase
   3 H2O + Alpha L Arabinan => 3 L-Arabinose  (extracellular space)
   Genes: NZ_CP028341_1_1682

6. Maltodextrin glucosidase  dextrin
   2 H2O + Dextrin => 2 D-Glucose  (cytosol)
   Genes: NZ_CP028341_1_1731

Genes: NZ_CP028341_1_802, NZ_CP028341_1_1372, NZ_CP028341_1_1682, NZ_CP028341_1_1731

Subsystem: Carbohydrates and related molecules